Glycerophospholipid metabolism in Moraxella catarrhalis RH4
Subsystem of 749219.3 (emmamglass/Bacterial_Pathogens_GENRE_Database), a genome-scale metabolic model of Moraxella catarrhalis RH4. It holds 22 reactions and 12 genes.
The model file names no subsystems; reactions are grouped by the subsystem or pathway that their identifiers have in BiGG, VMH, KEGG or MetaCyc, so a group may be only a fragment of its pathway.
Identifiers like lbl:LBL_1850 are KEGG genes, often of other species, which seem to stand in for this genome's matching genes.

1. Phsophatidyl-L-serine carboxy-lyase, EC 4.1.1.65
   ps_BS + H+ <-> CO2 + Phosphatidylethanolamine  (cytosol)
   Genes: lbl:LBL_1850 or mct:MCR_0158

2. 2-Acyl-sn-glycero-3-phosphoethanolamine O-acyltransferase, EC 2.3.1.40
   L-1-Lysophosphatidylethanolamine + Acyl-[acyl-carrier protein] <-> ACP + Phosphatidylethanolamine  (cytosol)
   Genes: nst:Nstercoris_01073

3. Phosphatidylethanolamine 2-acylhydrolase, EC 3.1.1.4
   H2O + Phosphatidylethanolamine <-> L-2-Lysophosphatidylethanolamine + Carboxylic acid + H+  (cytosol)
   Genes: mct:MCR_1385

4. L-2-Lysophosphatidylethanolamine aldehydohydrolase, EC 3.1.1.5
   L-1-Lysophosphatidylethanolamine + H2O <-> Carboxylic acid + H+ + Glycerophosphoethanolamine  (cytosol)
   Genes: magq:MGMAQ_0930

5. 1-Acyl-sn-glycero-3-phosphoethanolamine aldehydohydrolase, EC 3.1.1.5
   L-2-Lysophosphatidylethanolamine + H2O <-> Carboxylic acid + H+ + Glycerophosphoethanolamine  (cytosol)
   Genes: magq:MGMAQ_0930

6. 2-Lysophosphatidylcholine Acylhydrolase, EC 3.1.1.5
   2-Lysolecithin + H2O <-> Carboxylic acid + H+ + Glycerophosphocholine  (cytosol)
   Genes: magq:MGMAQ_0930

7. Phosphatidylserine 1-acylhydrolase, EC 3.1.1.32
   H2O + ps_BS <-> 2-Acyl-sn-glycero-3-phosphoserine + Carboxylic acid + H+  (cytosol)
   Genes: mct:MCR_1385

8. Phosphatidylethanolamine 1-acylhydrolase, EC 3.1.1.32
   H2O + Phosphatidylethanolamine <-> Carboxylic acid + H+ + L-1-Lysophosphatidylethanolamine  (cytosol)
   Genes: mct:MCR_1385

9. Sn-Glycero-3-Phosphocholine Glycerophosphohydrolase, EC 3.1.4.2, 3.1.4.46
   Glycerophosphocholine + H2O -> Choline + H+ + Glycerol-3-phosphate  (cytosol)
   Genes: glp:Glo7428_3320

10. CDPdiacylglycerol:sn-glycerol-3-phosphate 3-phosphatidyltransferase, EC 2.7.8.5
   Glycerol-3-phosphate + CDP-diacylglycerol <-> Phosphatidylglycerophosphate + CMP + H+  (cytosol)
   Genes: mct:MCR_1649

11. Phosphatidylglycerophosphate phosphohydrolase, EC 3.1.3.27
   H2O + Phosphatidylglycerophosphate <-> Phosphate + Phosphatidylglycerol  (cytosol)
   Genes: mct:MCR_1790

12. cardiolipin synthase, EC 2.7.8.-
   2 Phosphatidylglycerol <-> Cardiolipin + Glycerol  (cytosol)
   Genes: rpon:G3256_03610

13. 1.1.1.8-RXN, EC 1.1.1.94
   NAD + Glycerol-3-phosphate <-> NADH + H+ + Glycerone-phosphate  (cytosol)
   Genes: mct:MCR_0836

14. Glycerol-3-Phosphate Dehydrogenase (Nad(P)+)-(Nadp), EC 1.1.1.94
   NADP + Glycerol-3-phosphate <-> NADPH + H+ + Glycerone-phosphate  (cytosol)
   Genes: mct:MCR_0836

15. Phosphatidylcholine phosphatidohydrolase, EC 3.1.4.4
   H2O + Lecithin <-> H+ + Choline + 1,2-diacyl-sn-glycerol 3-phosphate  (cytosol)
   Genes: pfg:AB870_00235

16. CTP:phosphatidate cytidyltransferase, EC 2.7.7.41
   CTP + 1,2-diacyl-sn-glycerol 3-phosphate <-> PPi + CDP-diacylglycerol  (cytosol)
   Genes: mct:MCR_0542

17. Phosphatidylethanolamine phosphatidohydrolase, EC 3.1.4.4
   H2O + Phosphatidylethanolamine <-> H+ + Aminoethanol + 1,2-diacyl-sn-glycerol 3-phosphate  (cytosol)
   Genes: pfg:AB870_00235

18. 2-Acyl-sn-glycero-3-phosphocholine acylhydrolase, EC 3.1.1.5
   3-Lysolecithin + H2O <-> H+ + Glycerophosphocholine + Fatty acid  (cytosol)
   Genes: magq:MGMAQ_0930

19. Phosphatidylcholine 2-acylhydrolase, EC 3.1.1.4
   H2O + Lecithin <-> H+ + 2-Lysolecithin + Fatty acid  (cytosol)
   Genes: mct:MCR_1385

20. Phosphatidylcholine 1-acylhydrolase, EC 3.1.1.32
   H2O + Lecithin <-> H+ + 3-Lysolecithin + Fatty acid  (cytosol)
   Genes: mct:MCR_1385

21. Glycerophosphodiester phosphodiesterase (Glycerophosphoethanolamine), EC 3.1.4.2, 3.1.4.46
   Glycerophosphoethanolamine + H2O -> Aminoethanol + H+ + Glycerol-3-phosphate  (cytosol)
   Genes: glp:Glo7428_3320

22. 2,3-bis-(O-phytanyl)-sn-glycerol 1-phosphate:acceptor oxidoreductase, EC 1.3.99.34
   (2S)-2,3-bis{[(3R,7R,11R)-3,7,11,15-tetramethylhexadecyl]oxy}propyl phosphate + A <-> 2,3-Bis-O-(geranylgeranyl)glycerol 1-phosphate + AH2  (cytosol)